Efferocytosis - Azoarcus sp. KH32C
KEGG pathway aza04148
Organism: Azoarcus sp. KH32C (Prokaryotes > Bacteria > Betaproteobacteria > Azoarcus)
The steps and any description are KEGG's general ones. This genome's genes are matched to them by orthology.
Class: Cellular Processes > Transport and catabolism

Genes:
AZKH_1598: arginase [K01476; EC 3.5.3.1]
petA (AZKH_0856): iron-sulfur subunit of cytochrome bc1 [K00411; EC 7.1.1.8]
